Cell wall biosynthesis in Enterococcus faecalis V583
Subsystem of AGORA2 Enterococcus faecalis V583, a genome-scale metabolic model of Enterococcus faecalis V583, version 2.01. It holds 64 reactions and 31 genes.

1. CDP-glycerol polyglycerophosphate glycerophosphotransferase
   N-Acetyl-beta-D-mannosaminyl-1,4-N-acetyl-D- glucosaminyldiphosphoundecaprenol + 45 CDPglycerol <=> 45 CMP + 45 H+ + Prenol-45n teichoic acid  (cytosol)
   Genes: 6666666.59017.peg.1126 and 6666666.59017.peg.2387

2. D-alanine-polyphosphoribitol ligase
   45 D-alanine + 45 ATP + Prenol-45n teichoic acid => 45 AMP + 45 H2O + 45 Diphosphate + Prenol-45n teichoic acid-alanine substituted  (cytosol)
   Genes: 6666666.59017.peg.2617 and 6666666.59017.peg.2619 and 6666666.59017.peg.2620 and 6666666.59017.peg.2618

3. Teichoic acid D-alanine substituted export
   Peptidoglycan polymer (n-1 subunits) + Prenol-45n teichoic acid-alanine substituted <=> glycerol teichoic acid (n=45), linked, D-ala substituted + Undecaprenyl phosphate  (cytosol)
   Genes: (6666666.59017.peg.2380 or 6666666.59017.peg.2096) and (6666666.59017.peg.2097 or 6666666.59017.peg.2379)

4. UDP-N-acetylglucosamine:undecaprenylphosphate N-acetylglucosamine -1-phosphate transferase, EC 2.7.8.33
   UDP-N-acetyl-alpha-D-glucosamine(2-) + Undecaprenyl phosphate => UMP + Undecaprenyl diphospho N-acetyl-glucosamine  (cytosol)
   Genes: 6666666.59017.peg.2112

5. Minor teichoic acid synthesis (n=30)
   H2O + 30 UDP-N-acetyl-D-galactosamine(2-) + 30 UDPglucose <=> minor teichoic acid (acetylgalactosamine glucose phosphate, n=30) + 30 UDP + 30 UMP  (cytosol)

6. teichuronic acid n=45 unlinked GalNAc-GlcA repeated
   45 UDP-N-acetyl-D-galactosamine(2-) + 45 UDP-D-glucuronate <=> 45 H+ + teichuronic acid (GlcA + GalNac, 45 repeating unit) + 45 UDP + 45 UMP  (cytosol)
   Genes: 6666666.59017.peg.2090

7. phospho-N-acetylmuramoyl-pentapeptide-transferase (gamma-glutamate), EC 2.7.8.13
   UDP-N-acetylmuramoyl-L-alanyl-gamma-D-glutamyl-L-lysyl-D-alanyl-D-alanine + Undecaprenyl phosphate => Undecaprenyl-diphospho-N-acetylmuramoyl-L-alanyl-gamma-D-glutamyl-L-lysyl-D-alanyl-D-alanine + UMP  (cytosol)
   Genes: 6666666.59017.peg.952

8. UDP-N-acetylglucosamine-N-acetylmuramyl-(pentapeptide)pyrophosphoryl-undecaprenol N-acetylglucosamine transferase, EC 2.4.1.227
   Undecaprenyl-diphospho-N-acetylmuramoyl-L-alanyl-gamma-D-glutamyl-L-lysyl-D-alanyl-D-alanine + UDP-N-acetyl-alpha-D-glucosamine(2-) => H+ + Undecaprenyl-diphospho-N-acetylmuramoyl-(N-acetylglucosamine)-L-alanyl-gamma-D-glutamyl-L-lysyl-D-alanyl-D-alanine + UDP  (cytosol)
   Genes: 6666666.59017.peg.954

9. glutamine synthetase (uaaGgla), EC 6.3.1.2
   ATP + Ammonium + Undecaprenyl-diphospho-N-acetylmuramoyl-(N-acetylglucosamine)-L-alanyl-gamma-D-glutamyl-L-lysyl-D-alanyl-D-alanine => ADP + H+ + phosphate + Undecaprenyl-diphospho-N-acetylmuramoyl-(N-acetylglucosamine)-L-alanyl-D-isoglutaminyl-L-lysyl-D-alanyl-D-alanine  (cytosol)
   Genes: 6666666.59017.peg.2073

10. phospho-N-acetylmuramoyl-pentapeptide-transferase (meso-2,6-diaminopimelate), EC 2.7.8.13
   Undecaprenyl phosphate + UDP-N-acetylmuramoyl-L-alanyl-D-glutamyl-meso-2,6-diaminopimeloyl-D-alanyl-D-alanine => Undecaprenyl-diphospho-N-acetylmuramoyl-L-alanyl-D-glutamyl-meso-2,6-diaminopimeloyl-D-alanyl-D-alanine + UMP  (cytosol)
   Genes: 6666666.59017.peg.952

11. UDP-N-acetylglucosamine-N-acetylmuramyl-(pentapeptide)pyrophosphoryl-undecaprenol N-acetylglucosamine transferase, EC 2.4.1.227
   UDP-N-acetyl-alpha-D-glucosamine(2-) + Undecaprenyl-diphospho-N-acetylmuramoyl-L-alanyl-D-glutamyl-meso-2,6-diaminopimeloyl-D-alanyl-D-alanine => H+ + Undecaprenyl-diphospho-N-acetylmuramoyl-(N-acetylglucosamine)-L-ala-D-glu-meso-2,6-diaminopimeloyl-D-ala-D-ala + UDP  (cytosol)
   Genes: 6666666.59017.peg.954

12. glutamine synthetase (uaagmda), EC 6.3.1.2
   ATP + Ammonium + Undecaprenyl-diphospho-N-acetylmuramoyl-(N-acetylglucosamine)-L-ala-D-glu-meso-2,6-diaminopimeloyl-D-ala-D-ala => ADP + H+ + phosphate + Undecaprenyl-diphospho-N-acetylmuramoyl-(N-acetylglucosamine)-L-alanyl-D-glutaminyl-meso-2,6-diaminopimeloyl-D-alanyl-D-alanine  (cytosol)
   Genes: 6666666.59017.peg.2073

13. Peptidoglycan subunit synthesis
   Peptidoglycan polymer (n-1 subunits) + H+ + Undecaprenyl-diphospho-N-acetylmuramoyl-(N-acetylglucosamine)-L-ala-D-glu-meso-2,6-diaminopimeloyl-D-ala-D-ala => Peptidoglycan polymer (n subunits) + CO2 + Undecaprenyl diphosphate  (cytosol)
   Genes: 6666666.59017.peg.656 or 6666666.59017.peg.1673 or 6666666.59017.peg.1103

14. undecaprenyl-diphosphatase, EC 3.6.1.27
   H2O + Undecaprenyl diphosphate => H+ + phosphate + Undecaprenyl phosphate  (cytosol)
   Genes: 6666666.59017.peg.2335

15. Teichoic acid glucose substituted export
   Peptidoglycan polymer (n-1 subunits) + Prenol-45n teichoic acid-glucose substituted <=> glycerol teichoic acid (n=45), linked, glucose substituted + Undecaprenyl phosphate  (cytosol)
   Genes: (6666666.59017.peg.2380 or 6666666.59017.peg.2096) and (6666666.59017.peg.2097 or 6666666.59017.peg.2379)

16. Teichoic acid unsubstituted export
   Peptidoglycan polymer (n-1 subunits) + Prenol-45n teichoic acid <=> glycerol teichoic acid (n=45), linked, unsubstituted + Undecaprenyl phosphate  (cytosol)
   Genes: (6666666.59017.peg.2380 or 6666666.59017.peg.2096) and (6666666.59017.peg.2097 or 6666666.59017.peg.2379)

17. Polyglycerol-phosphate alpha-glucosyltransferase
   Prenol-45n teichoic acid + 45 UDPglucose <=> 45 H+ + Prenol-45n teichoic acid-glucose substituted + 45 UDP  (cytosol)

18. Ethanolamine ammonia-lyase, EC 4.3.1.7
   Ethanolamine => Acetaldehyde + Ammonium  (cytosol)
   Genes: 6666666.59017.peg.1567 or 6666666.59017.peg.1568

19. glucosamine-1-phosphate N-acetyltransferase, EC 2.3.1.157
   Acetyl-CoA + D-Glucosamine 1-phosphate => N-Acetyl-D-glucosamine 1-phosphate + CoA + H+  (cytosol)
   Genes: 226185.9.55_5_4.peg

20. glutamine synthetase (uaaAgld), EC 6.3.1.2
   ATP + Ammonium + Undecaprenyl-diphospho-N-acetylmuramoyl-(N-acetylglucosamine)-L-alanyl-D-glutamyl-L-lysyl-D-alanyl-D-alanine => ADP + H+ + phosphate + Undecaprenyl-diphospho-N-acetylmuramoyl-(N-acetylglucosamine)-L-alanyl-D-glutaminyl-L-lysyl-D-alanyl-D-alanine  (cytosol)
   Genes: 6666666.59017.peg.2073

21. Hexadecanoyl(palmitoyl)-glycerol-3-phosphate O-acyltransferase
   Glycerol 3-phosphate + fa6coa,Iso-C16:0 CoA Isohexadecanoyl-CoA <=> 1-hexadecanoyl-sn-glycerol 3-phosphate + CoA  (cytosol)
   Genes: 6666666.59017.peg.1579 and 6666666.59017.peg.2966

22. isoheptadecanoyl-UDP-glucosyltransferase (monoglucosyl)
   1,2-Diisoheptadecanoyl-sn-glycerol + UDPglucose <=> H+ + Monoglucosyl-1,2 diisoheptadecanoylglycerol + UDP  (cytosol)

23. isoheptadecanoyl-UDP-glucosyltransferase (diglucosyl)
   Monoglucosyl-1,2 diisoheptadecanoylglycerol + UDPglucose <=> Diglucosyl-1,2 diisoheptadecanoylglycerol + H+ + UDP  (cytosol)

24. isoheptadecanoyl-lipoteichoic acid synthesis (n=24), linked, unsubstituted, EC 2.7.8.12
   24 CDPglycerol + Diglucosyl-1,2 diisoheptadecanoylglycerol <=> 24 CMP + 24 H+ + Isoheptadecanoyllipoteichoic acid (n=24), linked, unsubstituted  (cytosol)
   Genes: 6666666.59017.peg.2387

25. Isoheptadecanoyl-lipoteichoic acid synthesis n=24 linked glucose substituted
   Isoheptadecanoyllipoteichoic acid (n=24), linked, unsubstituted + 24 UDPglucose <=> 24 H+ + Isoheptadecanoyllipoteichoic acid (n=24), linked, glucose substituted + 24 UDP  (cytosol)

26. Isoheptadecanoyl-lipoteichoic acid synthesis n=24 unlinked D-alanine substituted
   24 D-alanine + 24 ATP + Isoheptadecanoyllipoteichoic acid (n=24), linked, unsubstituted => 24 AMP + 24 H2O + Isoheptadecanoyllipoteichoic acid (n=24), linked, D-alanine substituted + 24 Diphosphate  (cytosol)
   Genes: 6666666.59017.peg.2617

27. isoheptadecanoyl-lipoteichoic acid synthesis (n=24), linked, N-acetylglucosamine substituted, EC 2.7.8.-
   Isoheptadecanoyllipoteichoic acid (n=24), linked, unsubstituted + 24 UDP-N-acetyl-alpha-D-glucosamine(2-) <=> 24 H+ + Isoheptadecanoyllipoteichoic acid (n=24), linked, N-acetyl-D-glucosamine + 24 UDP  (cytosol)
   Genes: 6666666.59017.peg.2112

28. phosphoglucosamine mutase, EC 5.4.2.10
   D-Glucosamine 1-phosphate <=> D-Glucosamine 6-phosphate  (cytosol)
   Genes: 226185.9.2020_3.peg or 226185.9.2021_3.peg

29. Stearoyl-glycerol-3-phosphate O-acyltransferase
   Glycerol 3-phosphate + Stearoyl-CoA (n-C18:0CoA) => 1-octadecanoyl-sn-glycerol 3-phosphate + CoA  (cytosol)
   Genes: 6666666.59017.peg.1579 and 6666666.59017.peg.2966

30. Stearoyl-UDP-glucosyltransferase monoglucosyl
   1,2-Diacyl-sn-glycerol (dioctadecanoyl, n-C18:0) + UDPglucose => H+ + Monoglucosyl-1,2 distearoylglycerol + UDP  (cytosol)

31. Stearoyl-UDP-glucosyltransferase diglucosyl
   Monoglucosyl-1,2 distearoylglycerol + UDPglucose => Diglucosyl-1,2 distearoylglycerol + H+ + UDP  (cytosol)

32. stearoyl-lipoteichoic acid synthesis (n=24), linked, unsubstituted, EC 2.7.8.12
   24 CDPglycerol + Diglucosyl-1,2 distearoylglycerol <=> 24 CMP + 24 H+ + Stearoyllipoteichoic acid (n=24), linked, unsubstituted  (cytosol)
   Genes: 6666666.59017.peg.2387

33. Stearoyl-lipoteichoic acsd synthesis n=24 linked glucose substituted
   Stearoyllipoteichoic acid (n=24), linked, unsubstituted + 24 UDPglucose <=> 24 H+ + Stearoyllipoteichoic acid (n=24), linked, glucose substituted + 24 UDP  (cytosol)

34. Stearoyl-lipoteichoic acid synthesis n=24 unlinked D-alanine substituted
   24 D-alanine + 24 ATP + Stearoyllipoteichoic acid (n=24), linked, unsubstituted => 24 AMP + 24 H2O + 24 Diphosphate + Stearoyllipoteichoic acid (n=24), linked, D-alanine substituted  (cytosol)
   Genes: 6666666.59017.peg.2617

35. stearoyl-lipoteichoic acid synthesis (n=24), linked, N-acetylglucosamine substituted, EC 2.7.8.-
   Stearoyllipoteichoic acid (n=24), linked, unsubstituted + 24 UDP-N-acetyl-alpha-D-glucosamine(2-) <=> 24 H+ + Stearoyllipoteichoic acid (n=24), linked, N-acetyl-D-glucosamine + 24 UDP  (cytosol)
   Genes: 6666666.59017.peg.2112

36. Tetradecanoyl-CoA(myristoyl)-glycerol-3-phosphate O-acyltransferase
   Glycerol 3-phosphate + Tetradecanoyl-CoA (n-C14:0CoA) <=> 1-tetradecanoyl-sn-glycerol 3-phosphate + CoA  (cytosol)
   Genes: 6666666.59017.peg.1579 and 6666666.59017.peg.2966

37. DTDP-4-Dehydrorhamnose 3, 5-Epimerase, EC 5.1.3.13
   dTDP-4-dehydro-6-deoxy-alpha-D-glucose(2-) => dTDP-4-dehydro-6-deoxy-L-mannose(2-)  (cytosol)
   Genes: 6666666.59017.peg.2107

38. myristoyl-lipoteichoic acid synthesis (n=24), linked, unsubstituted, EC 2.7.8.12
   24 CDPglycerol + Diglucosyl-1,2 dimyristoylglycerol <=> 24 CMP + 24 H+ + Myristoyllipoteichoic acid (n=24), linked, unsubstituted  (cytosol)
   Genes: 6666666.59017.peg.2387

39. Myristoyl-lipoteichoic acid synthesis n=24 unlinked D-alanine substituted
   24 D-alanine + 24 ATP + Myristoyllipoteichoic acid (n=24), linked, unsubstituted => 24 AMP + 24 H2O + Myristoyllipoteichoic acid (n=24), linked, D-alanine substituted + 24 Diphosphate  (cytosol)
   Genes: 6666666.59017.peg.2617

40. myristoyl-lipoteichoic acid synthesis (n=24), linked, N-acetylglucosamine substituted, EC 2.7.8.-
   Myristoyllipoteichoic acid (n=24), linked, unsubstituted + 24 UDP-N-acetyl-alpha-D-glucosamine(2-) <=> 24 H+ + Myristoyllipoteichoic acid (n=24), linked, N-acetyl-D-glucosamine + 24 UDP  (cytosol)
   Genes: 6666666.59017.peg.2112

41. palmitoyl-lipoteichoic acid synthesis (n=24), linked, unsubstituted, EC 2.7.8.12
   24 CDPglycerol + Diglucosyl-1,2 dipalmitoylglycerol <=> 24 CMP + 24 H+ + Palmitoyllipoteichoic acid (n=24), linked, unsubstituted  (cytosol)
   Genes: 6666666.59017.peg.2387

42. Palmitoyl-lipoteichoic acid synthesis n=24 unlinked D-alanine substituted
   24 D-alanine + 24 ATP + Palmitoyllipoteichoic acid (n=24), linked, unsubstituted => 24 AMP + 24 H2O + Palmitoyllipoteichoic acid (n=24), linked, D-alanine substituted + 24 Diphosphate  (cytosol)
   Genes: 6666666.59017.peg.2617

43. palmitoyl-lipoteichoic acid synthesis (n=24), linked, N-acetylglucosamine substituted, EC 2.7.8.-
   Palmitoyllipoteichoic acid (n=24), linked, unsubstituted + 24 UDP-N-acetyl-alpha-D-glucosamine(2-) <=> 24 H+ + Palmitoyllipoteichoic acid (n=24), linked, N-acetyl-D-glucosamine + 24 UDP  (cytosol)
   Genes: 6666666.59017.peg.2112

44. anteisopentadecanoyl-lipoteichoic acid synthesis (n=24), linked, unsubstituted, EC 2.7.8.12
   24 CDPglycerol + Diglucosyl-1,2 dianteisopentadecanoylglycerol <=> Anteisopentadecanoyllipoteichoic acid (n=24), linked, unsubstituted + 24 CMP + 24 H+  (cytosol)
   Genes: 6666666.59017.peg.2387

45. Anteisopentadecanoyl-lipoteichoic acid synthesis n=24 unlinked D-alanine substituted
   Anteisopentadecanoyllipoteichoic acid (n=24), linked, unsubstituted + 24 D-alanine + 24 ATP => Anteisopentadecanoyllipoteichoic acid (n=24), linked, D-alanine substituted + 24 AMP + 24 H2O + 24 Diphosphate  (cytosol)
   Genes: 6666666.59017.peg.2617

46. anteisopentadecanoyl-lipoteichoic acid synthesis (n=24), linked, N-acetylglucosamine substituted, EC 2.7.8.-
   Anteisopentadecanoyllipoteichoic acid (n=24), linked, unsubstituted + 24 UDP-N-acetyl-alpha-D-glucosamine(2-) <=> Anteisopentadecanoyllipoteichoic acid (n=24), linked, N-acetyl-D-glucosamine + 24 H+ + 24 UDP  (cytosol)
   Genes: 6666666.59017.peg.2112

47. anteisoheptadecanoyl-lipoteichoic acid synthesis (n=24), linked, unsubstituted, EC 2.7.8.12
   24 CDPglycerol + Diglucosyl-1,2 dianteisoheptadecanoylglycerol <=> Anteisoheptadecanoyllipoteichoic acid (n=24), linked, unsubstituted + 24 CMP + 24 H+  (cytosol)
   Genes: 6666666.59017.peg.2387

48. Anteisoheptadecanoyl-lipoteichoic acid synthesis n=24 linked glucose substituted
   Anteisoheptadecanoyllipoteichoic acid (n=24), linked, unsubstituted + 24 UDPglucose <=> Anteisoheptadecanoyllipoteichoic acid (n=24), linked, glucose substituted + 24 H+ + 24 UDP  (cytosol)

49. Anteisoheptadecanoyl-lipoteichoic acid synthesis n=24 unlinked D-alanine substituted
   Anteisoheptadecanoyllipoteichoic acid (n=24), linked, unsubstituted + 24 D-alanine + 24 ATP => Anteisoheptadecanoyllipoteichoic acid (n=24), linked, D-alanine substituted + 24 AMP + 24 H2O + 24 Diphosphate  (cytosol)
   Genes: 6666666.59017.peg.2617

50. anteisoheptadecanoyl-lipoteichoic acid synthesis (n=24), linked, N-acetylglucosamine substituted, EC 2.7.8.-
   Anteisoheptadecanoyllipoteichoic acid (n=24), linked, unsubstituted + 24 UDP-N-acetyl-alpha-D-glucosamine(2-) <=> Anteisoheptadecanoyllipoteichoic acid (n=24), linked, N-acetyl-D-glucosamine + 24 H+ + 24 UDP  (cytosol)
   Genes: 6666666.59017.peg.2112

51. isotetradecanoyl-lipoteichoic acid synthesis (n=24), linked, unsubstituted, EC 2.7.8.12
   24 CDPglycerol + Diglucosyl-1,2 diisotetradecanoylglycerol <=> 24 CMP + 24 H+ + Isotetradecanoyllipoteichoic acid (n=24), linked, unsubstituted  (cytosol)
   Genes: 6666666.59017.peg.2387

52. Isotetradecanoyl-lipoteichoic acid synthesis n=24 unlinked D-alanine substituted
   24 D-alanine + 24 ATP + Isotetradecanoyllipoteichoic acid (n=24), linked, unsubstituted => 24 AMP + 24 H2O + Isotetradecanoyllipoteichoic acid (n=24), linked, D-alanine substituted + 24 Diphosphate  (cytosol)
   Genes: 6666666.59017.peg.2617

53. isotetradecanoyl-lipoteichoic acid synthesis (n=24), linked, N-acetylglucosamine substituted, EC 2.7.8.-
   Isotetradecanoyllipoteichoic acid (n=24), linked, unsubstituted + 24 UDP-N-acetyl-alpha-D-glucosamine(2-) <=> 24 H+ + Isotetradecanoyllipoteichoic acid (n=24), linked, N-acetyl-D-glucosamine + 24 UDP  (cytosol)
   Genes: 6666666.59017.peg.2112

54. isopentadecanoyl-lipoteichoic acid synthesis (n=24), linked, unsubstituted, EC 2.7.8.12
   24 CDPglycerol + Diglucosyl-1,2 diisopentadecanoylglycerol <=> 24 CMP + 24 H+ + Isopentadecanoyllipoteichoic acid (n=24), linked, unsubstituted  (cytosol)
   Genes: 6666666.59017.peg.2387

55. Isopentadecanoyl-lipoteichoic acid synthesis n=24 unlinked D-alanine substituted
   24 D-alanine + 24 ATP + Isopentadecanoyllipoteichoic acid (n=24), linked, unsubstituted => 24 AMP + 24 H2O + Isopentadecanoyllipoteichoic acid (n=24), linked, D-alanine substituted + 24 Diphosphate  (cytosol)
   Genes: 6666666.59017.peg.2617

56. isopentadecanoyl-lipoteichoic acid synthesis (n=24), linked, N-acetylglucosamine substituted, EC 2.7.8.-
   Isopentadecanoyllipoteichoic acid (n=24), linked, unsubstituted + 24 UDP-N-acetyl-alpha-D-glucosamine(2-) <=> 24 H+ + Isopentadecanoyllipoteichoic acid (n=24), linked, N-acetyl-D-glucosamine + 24 UDP  (cytosol)
   Genes: 6666666.59017.peg.2112

57. isohexadecanoyl-lipoteichoic acid synthesis (n=24), linked, unsubstituted, EC 2.7.8.12
   24 CDPglycerol + Diglucosyl-1,2 diisohexadecanoylglycerol <=> 24 CMP + 24 H+ + Isohexadecanoyllipoteichoic acid (n=24), linked, unsubstituted  (cytosol)
   Genes: 6666666.59017.peg.2387

58. Isohexadecanoyl-lipoteichoic acid synthesis n=24 unlinked D-alanine substituted
   24 D-alanine + 24 ATP + Isohexadecanoyllipoteichoic acid (n=24), linked, unsubstituted => 24 AMP + 24 H2O + Isohexadecanoyllipoteichoic acid (n=24), linked, D-alanine substituted + 24 Diphosphate  (cytosol)
   Genes: 6666666.59017.peg.2617

59. isohexadecanoyl-lipoteichoic acid synthesis (n=24), linked, N-acetylglucosamine substituted, EC 2.7.8.-
   Isohexadecanoyllipoteichoic acid (n=24), linked, unsubstituted + 24 UDP-N-acetyl-alpha-D-glucosamine(2-) <=> 24 H+ + Isohexadecanoyllipoteichoic acid (n=24), linked, N-acetyl-D-glucosamine + 24 UDP  (cytosol)
   Genes: 6666666.59017.peg.2112

60. UDP-N-acetylenolpyruvoylglucosamine reductase, EC 1.1.1.158
   H+ + NADPH + UDP-N-acetyl-3-O-(1-carboxyvinyl)-D-glucosamine => NADP+ + UDP-N-acetylmuramate  (cytosol)
   Genes: 6666666.59017.peg.2605

61. UDP-N-acetylmuramoyl-L-alanine synthetase, EC 6.3.2.8
   L-alanine + ATP + UDP-N-acetylmuramate => ADP + H+ + phosphate + UDP-N-acetylmuramoyl-L-alanine  (cytosol)
   Genes: 6666666.59017.peg.1835

62. UDP-N-acetylmuramoyl-L-alanyl-D-glutamate synthetase, EC 6.3.2.9
   ATP + D-Glutamate + UDP-N-acetylmuramoyl-L-alanine => ADP + H+ + phosphate + UDP-N-acetylmuramoyl-L-alanyl-D-glutamate  (cytosol)
   Genes: 6666666.59017.peg.953

63. UDP-N-acetylmuramoyl-L-alanyl-D-glutamyl-meso-2,6-diaminopimelate synthetase, EC 6.3.2.13
   meso-2,6-Diaminoheptanedioate + ATP + UDP-N-acetylmuramoyl-L-alanyl-D-glutamate => ADP + H+ + phosphate + UDP-N-acetylmuramoyl-L-alanyl-D-gamma-glutamyl-meso-2,6-diaminopimelate  (cytosol)

64. UDP-N-acetylmuramoyl-L-alanyl-D-glutamyl-meso-2,6-diaminopimeloyl-D-alanyl-D-alanine synthetase, EC 6.3.2.15
   D-Alanyl-D-alanine + ATP + UDP-N-acetylmuramoyl-L-alanyl-D-gamma-glutamyl-meso-2,6-diaminopimelate => ADP + H+ + phosphate + UDP-N-acetylmuramoyl-L-alanyl-D-glutamyl-meso-2,6-diaminopimeloyl-D-alanyl-D-alanine  (cytosol)
   Genes: 6666666.59017.peg.812

Genes: 6666666.59017.peg.2112, 6666666.59017.peg.2617, 6666666.59017.peg.2619, 6666666.59017.peg.2620, 6666666.59017.peg.2618, 6666666.59017.peg.1126, 6666666.59017.peg.2387, 6666666.59017.peg.1567, 6666666.59017.peg.1568, 226185.9.55_5_4.peg, 6666666.59017.peg.2073, 6666666.59017.peg.1579, 6666666.59017.peg.2966, 6666666.59017.peg.952, 6666666.59017.peg.656, 6666666.59017.peg.1673, 6666666.59017.peg.1103, 226185.9.2020_3.peg, 226185.9.2021_3.peg, 6666666.59017.peg.2107, 6666666.59017.peg.2380, 6666666.59017.peg.2096, 6666666.59017.peg.2097, 6666666.59017.peg.2379, 6666666.59017.peg.2090, 6666666.59017.peg.954, 6666666.59017.peg.953, 6666666.59017.peg.1835, 6666666.59017.peg.2605, 6666666.59017.peg.2335, 6666666.59017.peg.812